Vitamin B6 metabolism in Synechocystis sp. PCC 6803
Subsystem of Published model iJN678, a genome-scale metabolic model of Synechocystis sp. PCC 6803. It holds 2 reactions and 1 gene.
The model file names no subsystems; reactions are grouped by the subsystem or pathway that their identifiers have in BiGG, VMH, KEGG or MetaCyc, so a group may be only a fragment of its pathway.

reaction | equation | compartment | EC | gene rule | PMID
PDX5PO: pyridoxine 5'-phosphate oxidase | O2 + Pyridoxine 5'-phosphate <=> Hydrogen peroxide + Pyridoxal 5'-phosphate | cytosplasm | - | sll1440 | -
PYDXNO: pyridoxine oxidase | O2 + Pyridoxine <=> Hydrogen peroxide + Pyridoxal | cytosplasm | 1.1.3.12, 1.4.3.5 | sll1440 | -